AGORA2 Streptococcus pneumoniae PNI0010: Glutamate metabolism
Organism: Streptococcus pneumoniae PNI0010
6 reactions and 4 genes.

reaction | equation | compartment | EC | gene rule | PMID
glutamate racemase | D-Glutamate ⇌ L-glutamate | cytosol | 5.1.1.3 | 1159092.3.1286.peg | -
L-Alanine Transaminase | 2-Oxoglutarate + L-alanine ⇌ L-glutamate + Pyruvate | cytosol | 2.6.1.2 | - | -
Glutamine Synthetase | ATP + L-glutamate + Ammonium → ADP + L-glutamine + proton + hydrogenphosphate | cytosol | 6.3.1.2 | 1159092.3.1662_18.peg | -
L-Glutamate:NADP+ oxidoreductase (transaminating) | 2 L-glutamate + Nicotinamide adenine dinucleotide phosphate ⇌ 2-Oxoglutarate + L-glutamine + proton + Nicotinamide adenine dinucleotide phosphate - reduced | cytosol | 1.4.1.13 | unknown gene and PNI0010_RS07700 | -
glutamate dehydrogenase (NADP) | L-glutamate + Water + Nicotinamide adenine dinucleotide phosphate ⇌ 2-Oxoglutarate + proton + Nicotinamide adenine dinucleotide phosphate - reduced + Ammonium | cytosol | 1.4.1.4 | 1159092.3.740_8.peg | -
1-pyrroline-5-carboxylate dehydrogenase | 1-Pyrroline-5-carboxylate + 2 Water + Nicotinamide adenine dinucleotide → L-glutamate + proton + Nicotinamide adenine dinucleotide - reduced | cytosol | 1.5.1.12 | - | -

Genes: 1159092.3.1662_18.peg, 1159092.3.740_8.peg, PNI0010_RS07700, 1159092.3.1286.peg